Flavonoid, isoflavonoid, and polyphenol metabolism in Streptococcus mutans TCI 51
Subsystem of AGORA2 Streptococcus mutans TCI 51, a genome-scale metabolic model of Streptococcus mutans TCI 51, version 2.01. It holds 15 reactions and 14 genes.

1. S-Adenosyl-L-methionine:zymosterol C-methyltransferase (AMZMT)
   S-Adenosyl-L-methionine + zymosterol <-> S-Adenosyl-L-homocysteine + Fecosterol + H+  (cytosol)
   Genes: K55_RS0104215 or WP_002263663.1

2. S-Adenosyl-L-methionine: Cycloartenol Methyltransferase (CARTNLMT)
   S-Adenosyl-L-methionine + Cycloartenol <-> 24-Methylenecycloartanol + S-Adenosyl-L-homocysteine + H+  (cytosol)
   Genes: K55_RS0104215 or WP_002263663.1

3. hydroxycinnamoyl-CoA:anthocyanidin 3,5-diglucoside 5-O-glucoside-6-O-hydroxycinnamoyltransferase (HCCOAHCLT)
   Caffeoyl-CoA + Pelargonidin 3,5-di-beta-D-glucoside <-> CoA + H+ + Pelargonidin 3-glucoside 5-caffeoylglucoside  (cytosol)
   Genes: K55_RS0107355

4. hydroxycinnamoyl-CoA:anthocyanidin 3,5-diglucoside 5-O-glucoside-6-O-hydroxycinnamoyltransferase (HCCOAHCMLT)
   Caffeoyl-CoA + Delphinidin 3,5-diglucoside <-> CoA + Delphinidin 3-glucoside 5-caffoyl-glucoside + H+  (cytosol)
   Genes: K55_RS0107355

5. hydroxycinnamoyl-CoA:anthocyanidin 3,5-diglucoside 5-O-glucoside-6-O-hydroxycinnamoyltransferase (HCCOAHCT)
   4-coumaroyl-CoA(4-) + Pelargonidin 3,5-di-beta-D-glucoside <-> Pelargonidin 3-O-beta-D-glucoside 5-O-(6-coumaroyl-beta-D-glucoside) + CoA  (cytosol)
   Genes: K55_RS0107355

6. hydroxycinnamoyl-CoA:anthocyanidin 3,5-diglucoside 5-O-glucoside-6-O-hydroxycinnamoyltransferase (HCLCOAHCT)
   4-coumaroyl-CoA(4-) + Delphinidin 3,5-diglucoside <-> Delphinidin 3-O-beta-D-glucoside 5-O-(6-coumaroyl-beta-D-glucoside) + CoA  (cytosol)
   Genes: K55_RS0107355

7. hydroxycinnamoyl-CoA:anthocyanidin 3,5-diglucoside 5-O-glucoside-6-O-hydroxycinnamoyltransferase (HCMLCOAHCLT)
   Caffeoyl-CoA + Cyanin <-> Cyanidin 3-glucoside 5-caffeoylglucoside + CoA + H+  (cytosol)
   Genes: K55_RS0107355

8. hydroxycinnamoyl-CoA:anthocyanidin 3,5-diglucoside 5-O-glucoside-6-O-hydroxycinnamoyltransferase (HCMLCOAHCT)
   4-coumaroyl-CoA(4-) + Cyanin <-> Cyanidin 3-O-beta-D-glucoside 5-O-(6-coumaroyl-beta-D-glucoside) + CoA  (cytosol)
   Genes: K55_RS0107355

9. (R)-mandelate:NAD+ 2-oxidoreductase (MNDLTOR)
   NAD+ + (R)-Mandelate <-> Benzoylformate + H+ + NADH  (cytosol)
   Genes: K55_RS0104410 or I6L88_RS04405 [WP_002263802.1]

10. (R)-(+)-Citronellal:NAD+ Oxidoreductase (RCTRNLOR)
   H2O + NAD+ + (R)-(+)-Citronellal <-> Citronellate + 2 H+ + NADH  (cytosol)
   Genes: I6L88_RS04405 [WP_002263802.1] or K55_RS0104410

11. (S)-(-)-Citronellal:NAD+ Oxidoreductase (SCTRNLOR)
   H2O + NAD+ + (S)-3,7-Dimethyloct-6-enal <-> Citronellate + 2 H+ + NADH  (cytosol)
   Genes: I6L88_RS04405 [WP_002263802.1] or K55_RS0104410

12. thiomorpholine-3-carboxylate:NADP+ 5,6-oxidoreductase (TMCOR)
   NADP+ + Thiomorpholine 3-carboxylate <-> 3,4-Dehydrothiomorpholine-3-carboxylate + H+ + NADPH  (cytosol)
   Genes: WP_002262026.1 or WP_019322358.1 or I6L88_RS09460 [WP_002263481.1] or I6L88_RS03975 [WP_002262251.1]

13. thiomorpholine-3-carboxylate:NAD+ 5,6-oxidoreductase (TMRPNCOR)
   NAD+ + Thiomorpholine 3-carboxylate <-> 3,4-Dehydrothiomorpholine-3-carboxylate + H+ + NADH  (cytosol)
   Genes: WP_019322358.1 or I6L88_RS03975 [WP_002262251.1] or I6L88_RS09460 [WP_002263481.1] or WP_002262026.1

14. violaxanthin-neoxanthin isomerase (epoxide-opening) (VXNTHNNI)
   Violaxanthin <-> Neoxanthin  (cytosol)
   Genes: K55_RS0102670 or WP_002263410.1 or I6L88_RS03910 [WP_002262236.1] or WP_019322360.1 or WP_019322056.1

15. violaxanthin-neoxanthin isomerase (epoxide-opening) (VXTHNNXI)
   9-cis-Neoxanthin <-> 9-cis-Violaxanthin  (cytosol)
   Genes: WP_002263410.1 or K55_RS0102670 or WP_019322056.1 or I6L88_RS03910 [WP_002262236.1] or WP_019322360.1

Genes: K55_RS0104215, WP_002263663.1, K55_RS0107355, K55_RS0104410, I6L88_RS04405, WP_002262026.1, WP_019322358.1, I6L88_RS09460, I6L88_RS03975, K55_RS0102670, WP_002263410.1, I6L88_RS03910, WP_019322360.1, WP_019322056.1